One subsystem of KBase model GCF_000565195.1, a genome-scale metabolic model of Spiroplasma mirum ATCC 29335: 4 reactions.
The model file names no subsystems; reactions are grouped by the subsystem or pathway that their identifiers have in BiGG, VMH, KEGG or MetaCyc, so a group may be only a fragment of its pathway.

1. dTTP:alpha-D-glucose-1-phosphate thymidylyltransferase, EC 2.7.7.24
   Glucose-1-phosphate + TTP => PPi + dTDPglucose  (cytosol)
   KEGG R02328

2. dTDPglucose 4,6-hydro-lyase, EC 4.2.1.46
   dTDPglucose => H2O + dTDP-4-oxo-6-deoxy-D-glucose  (cytosol)
   KEGG R06513

3. dTDP-4-dehydro-6-deoxy-D-glucose 3,5-epimerase, EC 5.1.3.13
   dTDP-4-oxo-6-deoxy-D-glucose => dTDP-4-oxo-L-rhamnose  (cytosol)
   KEGG R06514

4. dTDP-6-deoxy-L-mannose:NADP+ 4-oxidoreductase, EC 1.1.1.133
   NADPH + H+ + dTDP-4-oxo-L-rhamnose => NADP + dTDP-rhamnose  (cytosol)
   KEGG R02777

Subsystem: Streptomycin biosynthesis